Exchange and demand reactions in Lacticaseibacillus paracasei subsp. paracasei Lpp17
Subsystem of Lactobacillus paracasei subsp. paracasei Lpp17 (Tjmoutinho/Lactobacillus), a genome-scale metabolic model of Lacticaseibacillus paracasei subsp. paracasei Lpp17. It holds 107 reactions.

Boundary reactions, extracellular, both ways: H+; L-methionine R-oxide; Pb; Glycine; L-alanylglycine; ala-L-Thr-L; ala-L-glu-L; Salicin; Cd2+; GLUM; D-Fructose; Glycerol-3-phosphate; H2O; Cu2+; D-Mannitol; Cys-Gly; GLCN; NH3; hexanesulfonate; Fe2+; Maltose; Glycerol; Gly-Met; Phosphate; L-Methionine; Choline sulfate; Zn2+; Choline; ala-L-asp-L; Sucrose; Melibiose; ethanesulfonate; Dulcose; Taurine; 2-keto-3-deoxygluconate; Gly-Phe; D-Serine; L-Serine; Xylose; D-Methionine; N-Acetyl-D-glucosamine; Butyro-betaine; Gly-Cys; Ursin; LACT; XAN; Gly-Gln; Riboflavin; Amylotriose; Sorbitol; D-Alanine; Mg; D-Mannose; Thyminose; Isethionate; butanesulfonate; L-Lysine; BET; Gly-Tyr; fe3; Na+; Mn2+; Co2+; ARSENOBETAINE; L-Methionine S-oxide; Hg2+; Ala-Leu; L-Cysteate; gly-asp-L; D-Glucose; MOPS; TRHL; D-Ribose; crotonobetaine; Sulfoacetate; gly-pro-L; Maltohexaose; Gly-Leu; O2; gly-glu-L; methanesulfonate; Ala-Gln; Uracil; L-Glutamine; met-L-ala-L; gly-asn-L; K+; Ala-His; Thiamin; CELB; L-Inositol; CO2; Cl-; Nicotinamide ribonucleotide; L-Valine; Folate; L-Tryptophan; PAN; Sulfate; ocdca; L-Arginine; L-Isoleucine; Spermidine; Menaquinone 7; Heme; Ca2+.

Boundary reactions, cytosol, both ways: Biomass.